Path2Models BMID000000141324: Phenylalanine, tyrosine and tryptophan biosynthesis
Organism: Salmonella paratyphi A (strain AKU_12601)
34 reactions and 44 genes.
The model assigns no subsystems; reactions are grouped by the KEGG pathway of their KEGG reaction, so a group may be only a fragment of its pathway. Arrows are two-way because the pipeline did not curate directions.

- 2-oxoglutarate + L-tyrosine zwitterion <-> 3-(4-hydroxyphenyl)pyruvate + L-glutamate in the intracellular. L-tyrosine:2-oxoglutarate aminotransferase (EC 2.6.1.1, 2.6.1.5, 2.6.1.57, 2.6.1.9), encoded by SSPA1673 or SSPA0748 or SSPA3774. KEGG R00734.
- prephenate + NAD(+) <-> NADH(2-) + CO(2) + 3-(4-hydroxyphenyl)pyruvate in the intracellular. Prephenate:NAD+ oxidoreductase(decarboxylating) (EC 1.3.1.12, 1.3.1.43, 1.3.1.52), encoded by SSPA2353 or MetaCyc_GH9O_3372_MONOMER. KEGG R01728.
- CO(2) + 3-(4-hydroxyphenyl)pyruvate + NADPH <-> NADP(+) + prephenate in the intracellular. Prephenate:NADP+ oxidoreductase(decarboxylating) (EC 1.3.1.13, 1.3.1.43), encoded by SSPA2353 or MetaCyc_GH9O_3372_MONOMER. KEGG R01730.
- H(+) + NADPH + 3-Dehydroshikimate <-> NADP(+) + shikimate in the intracellular. Shikimate:NADP+ 3-oxidoreductase (EC 1.1.1.25, 1.1.1.282), encoded by SSPA3047 or MetaCyc_GH9O_1971_MONOMER or MetaCyc_GH9O_4233_MONOMER or MetaCyc_GH9O_4790_MONOMER. KEGG R02413.
- H(+) + (-)-3-dehydroquinate + NADPH <-> (-)-quinate + NADP(+) in the intracellular. L-quinate:NADP+ 3-oxidoreductase (EC 1.1.1.282), encoded by MetaCyc_GH9O_1971_MONOMER. KEGG R06846.
- H(+) + NADH(2-) + (-)-3-dehydroquinate <-> (-)-quinate + NAD(+) in the intracellular. L-quinate:NAD+ 3-oxidoreductase (EC 1.1.1.24, 1.1.1.282), no gene assigned. KEGG R01872.
- H2O + NAD(+) + L-phenylalanine <-> H(+) + NADH(2-) + NH4(+) + keto-phenylpyruvate in the intracellular. L-phenylalanine:NAD+ oxidoreductase (deaminating) (EC 1.4.1.20, 1.4.1.9), encoded by SSPA0748 or SSPA1673 or SSPA3774. KEGG R00688.
- H(+) + NADH(2-) + 3-Dehydroshikimate <-> shikimate + NAD(+) in the intracellular. shikimate:NAD+ 3-oxidoreductase (EC 1.1.1.-, 1.1.1.25, 1.1.1.282), encoded by SSPA3047. KEGG R06847.
- H(+) + 3-phosphoshikimate + ADP <-> ATP + shikimate in the intracellular. ATP:shikimate 3-phosphotransferase (EC 2.7.1.71), encoded by SSPA2178 or SSPA3128 or MetaCyc_GH9O_3195_MONOMER. KEGG R02412.
- 3-Dehydroshikimate + pyrroloquinoline quinol(3-) <-> pyrroloquinoline quinone + shikimate in the intracellular. Shikimate:pyrroloquinoline-quinone 3-oxidoreductase (EC 1.1.5.8, 1.1.99.25), encoded by SSPA3047. KEGG R02415.
- H(+) + anthranilate + H2O + pyruvate <-> NH4(+) + chorismate(2-) in the intracellular. chorismate pyruvate-lyase (amino-accepting; anthranilate-forming) (EC 4.1.3.27), encoded by SSPA1073. KEGG R00985.
- chorismate(2-) + phosphate <-> 5-O-(1-carboxylatovinyl)-3-phosphonatoshikimate in the intracellular. 5-O-(1-Carboxyvinyl)-3-phosphoshikimate phosphate-lyase (chorismate-forming) (EC 4.2.3.5), encoded by SSPA0444 or MetaCyc_GH9O_584_MONOMER. KEGG R01714.
- 3-phosphoshikimate + phosphoenolpyruvate <-> 5-O-(1-carboxylatovinyl)-3-phosphonatoshikimate + phosphate in the intracellular. Phosphoenolpyruvate:3-phosphoshikimate 5-O-(1-carboxyvinyl)-transferase (EC 2.5.1.19), encoded by SSPA1692 or MetaCyc_GH9O_2535_MONOMER. KEGG R03460.
- H(+) + anthranilate + pyruvate + L-glutamate <-> chorismate(2-) + L-glutamine zwitterion in the intracellular. Chorismate pyruvate-lyase (amino-accepting) (EC 4.1.3.27), encoded by SSPA1073 or MetaCyc_GH9O_1519_MONOMER or MetaCyc_GH9O_5205_MONOMER. KEGG R00986.
- chorismate(2-) <-> prephenate in the intracellular. Chorismate pyruvatemutase (EC 5.4.99.5), encoded by SSPA1465 or SSPA2351 or SSPA2353 or MetaCyc_GH9O_2086_MONOMER or MetaCyc_GH9O_3370_MONOMER or MetaCyc_GH9O_3372_MONOMER. KEGG R01715.
- H(+) + prephenate <-> CO(2) + H2O + keto-phenylpyruvate in the intracellular. prephenate hydro-lyase (decarboxylating; phenylpyruvate-forming) (EC 1.3.1.12, 4.2.1.51, 4.2.1.91), encoded by SSPA0932 or SSPA2351 or MetaCyc_GH9O_3370_MONOMER. KEGG R01373.
- H(+) + 1-(2-carboxylatophenylamino)-1-deoxy-D-ribulose 5-phosphate(3-) <-> CO(2) + H2O + (1S,2R)-1-C-(indol-3-yl)glycerol 3-phosphate(2-) in the intracellular. 1-(2-Carboxyphenylamino)-1-deoxy-D-ribulose-5-phosphate carboxy-lyase(cyclizing) (EC 4.1.1.48), encoded by SSPA1071 or MetaCyc_GH9O_1517_MONOMER. KEGG R03508.
- H2O + D-glyceraldehyde 3-phosphate + L-tryptophan zwitterion <-> L-serine + (1S,2R)-1-C-(indol-3-yl)glycerol 3-phosphate(2-) in the intracellular. L-serine hydro-lyase [adding 1-C-(indol-3-yl)glycerol 3-phosphate; L-tryptophan and glyceraldehyde-3-phosphate-forming] (EC 4.2.1.20), encoded by SSPA1069 or SSPA1070 or MetaCyc_GH9O_1516_MONOMER. KEGG R02722.
- indole + D-glyceraldehyde 3-phosphate <-> (1S,2R)-1-C-(indol-3-yl)glycerol 3-phosphate(2-) in the intracellular. (1S,2R)-1-C-(indol-3-yl)glycerol 3-phosphate D-glyceraldehyde-3-phosphate-lyase (EC 4.1.2.8, 4.2.1.20), encoded by SSPA1069 or MetaCyc_GH9O_1515_MONOMER or MetaCyc_GH9O_1516_MONOMER. KEGG R02340.
- H2O + L-tryptophan zwitterion <-> indole + L-serine in the intracellular. L-serine hydro-lyase (adding indole; L-tryptophan-forming) (EC 4.2.1.122, 4.2.1.20), encoded by SSPA1070 or SSPA1069 or MetaCyc_GH9O_1516_MONOMER. KEGG R00674.
- H(+) + L-arogenate(1-) <-> CO(2) + H2O + L-phenylalanine in the intracellular. L-arogenate hydro-lyase (decarboxylating; L-phenylalanine-forming) (EC 4.2.1.51, 4.2.1.91), encoded by SSPA0932 or SSPA2351. KEGG R00691.
- 2-oxoglutarate + L-phenylalanine <-> keto-phenylpyruvate + L-glutamate in the intracellular. L-Phenylalanine:2-oxoglutarate aminotransferase (EC 2.6.1.1, 2.6.1.24, 2.6.1.42, 2.6.1.5, 2.6.1.57, 2.6.1.58, 2.6.1.60, 2.6.1.7, 2.6.1.9), encoded by SSPA3774 or SSPA0748 or SSPA1673 or MetaCyc_GH9O_2512_MONOMER or MetaCyc_GH9O_5222_MONOMER. KEGG R00694.
- H2O + dioxygen + L-phenylalanine <-> NH4(+) + keto-phenylpyruvate + hydrogen peroxide in the intracellular. L-Phenylalanine:oxygen oxidoreductase (deaminating) (EC 1.4.3.2), encoded by SSPA0748 or SSPA1673 or SSPA3774. KEGG R00689.
- H(+) + H2O + dioxygen + L-tyrosine zwitterion <-> H(+) + NH4(+) + 3-(4-hydroxyphenyl)pyruvate + hydrogen peroxide in the intracellular. L-Tyrosine:oxygen oxidoreductase (deaminating) (EC 1.4.3.2), encoded by SSPA0748 or SSPA1673 or SSPA3774. KEGG R00729.
- pyruvate + L-tyrosine zwitterion <-> 3-(4-hydroxyphenyl)pyruvate + L-alanine zwitterion in the intracellular. L-tyrosine:pyruvate aminotransferase (EC 2.6.1.58), encoded by SSPA0748 or SSPA1673 or SSPA3774. KEGG R09254.
- pyruvate + L-phenylalanine <-> keto-phenylpyruvate + L-alanine zwitterion in the intracellular. L-phenylalanine:pyruvate aminotransferase (EC 2.6.1.58), encoded by SSPA0748 or SSPA1673 or SSPA3774. KEGG R00692.
- oxaloacetate + L-arogenate(1-) <-> L-aspartate(1-) + prephenate in the intracellular. L-arogenate:2-oxoglutarate aminotransferase (EC 2.6.1.57, 2.6.1.78), encoded by SSPA3774. KEGG R01731.
- H2O + D-erythrose 4-phosphate(2-) + phosphoenolpyruvate <-> 7-phospho-2-dehydro-3-deoxy-D-arabino-heptonate + phosphate in the intracellular. Phosphoenolpyruvate:D-erythrose-4-phosphate C-(1-carboxyvinyl)transferase (phosphate hydrolysing, 2-carboxy-2-oxoethyl-forming) (EC 2.5.1.54, 4.1.2.15), encoded by SSPA1388 or SSPA1850 or SSPA2354 or MetaCyc_GH9O_1986_MONOMER or MetaCyc_GH9O_2760_MONOMER or MetaCyc_GH9O_3373_MONOMER. KEGG R01826.
- (-)-3-dehydroquinate + phosphate <-> 7-phospho-2-dehydro-3-deoxy-D-arabino-heptonate in the intracellular. 2-Dehydro-3-deoxy-D-arabino-heptonate 7-phosphate phosphate-lyase (cyclyzing) (EC 4.2.3.4, 4.6.1.3), encoded by SSPA3127 or MetaCyc_GH9O_4327_MONOMER. KEGG R03083.
- H2O + 3-Dehydroshikimate <-> (-)-3-dehydroquinate in the intracellular. 3-Dehydroquinate hydro-lyase (EC 4.2.1.10), encoded by SSPA1385 or MetaCyc_GH9O_1972_MONOMER. KEGG R03084.
- anthranilate + 5-phosphoribosyl diphosphate <-> diphosphate(3-) + N-(5-phosphonato-beta-D-ribosyl)anthranilate in the intracellular. N-(5-Phospho-D-ribosyl)anthranilate:pyrophosphate phosphoribosyl-transferase (EC 2.4.2.18), encoded by MetaCyc_GH9O_1518_MONOMER. KEGG R01073.
- N-(5-phosphonato-beta-D-ribosyl)anthranilate <-> 1-(2-carboxylatophenylamino)-1-deoxy-D-ribulose 5-phosphate(3-) in the intracellular. N-(5-Phospho-beta-D-ribosyl)anthranilate ketol-isomerase (EC 5.3.1.24), encoded by SSPA1071 or MetaCyc_GH9O_1517_MONOMER. KEGG R03509.
- 3-Dehydroshikimate <-> H2O + 3,4-dihydroxybenzoate in the intracellular. 3-dehydroshikimate hydro-lyase (EC 4.2.1.118), no gene assigned. KEGG R01627.
- methylglyoxal + D-fructofuranose 1,6-bisphosphate(4-) <-> 1-deoxy-D-threo-hexo-2,5-diulose 6-phosphate + D-glyceraldehyde 3-phosphate in the intracellular. 2-oxopropanal:D-fructose 1,6-bisphosphate glycerone-phosphotransferase (EC 2.2.1.11), encoded by MetaCyc_GH9O_4688_MONOMER. KEGG R10049.